A KEGG organism pathway
Organism: Salinibacterium sp. UTAS2018 (Prokaryotes > Bacteria > Actinomycetota > Salinibacterium)
Projected from a reference pathway through KEGG orthologs, so not all of it need apply to this organism.
Only part of this genome's gene assignments is listed here. (part 2 of 6)

Reaction sequence 14
2) dUDP <=> dUTP. Reaction R02331 (ESZ53_04065), as in step 8 of reaction sequence 11.
3) dUTP <=> dUMP. dUTP + H2O <=> dUMP + Diphosphate (R02100, EC 3.6.1.23). Catalysed by dUTP diphosphatase: ESZ53_03225.
4) dUMP <=> dTMP. dUMP + 5,10-Methylenetetrahydrofolate <=> Dihydrofolate + dTMP (R02101, EC 2.1.1.45). Catalysed by thymidylate synthase: ESZ53_00255.
5) dTMP <=> dTDP. ATP + dTMP <=> ADP + dTDP (R02094, EC 2.7.4.9). Catalysed by dTMP kinase: ESZ53_12375.
6) dTDP <=> dTTP. ATP + dTDP <=> ADP + dTTP (R02093, EC 2.7.4.6). Catalysed by nucleoside-diphosphate kinase: ESZ53_04065.

Reaction sequence 15
1) Ammonia <=> L-Glutamine. ATP + L-Glutamate + Ammonia <=> ADP + Orthophosphate + L-Glutamine (R00253, EC 6.3.1.2). Catalysed by glutamine synthetase: glnA (ESZ53_03315), ESZ53_03325, ESZ53_13860.
2) L-Glutamine <=> Carbamoyl phosphate. 2 ATP + L-Glutamine + HCO3- + H2O <=> 2 ADP + Orthophosphate + L-Glutamate + Carbamoyl phosphate (R00575, EC 6.3.5.5). Catalysed by carbamoyl-phosphate synthase large subunit: carB (ESZ53_02930); carbamoyl-phosphate synthase small subunit: carA (ESZ53_02935).
3) Carbamoyl phosphate <=> L-Citrulline. Carbamoyl phosphate + L-Ornithine <=> Orthophosphate + L-Citrulline (R01398, EC 2.1.3.3). Catalysed by ornithine carbamoyltransferase: argF (ESZ53_00050).
4) L-Citrulline <=> N-(L-Arginino)succinate. ATP + L-Citrulline + L-Aspartate <=> AMP + Diphosphate + N-(L-Arginino)succinate (R01954, EC 6.3.4.5). Catalysed by argininosuccinate synthase: ESZ53_00045.
5) N-(L-Arginino)succinate <=> L-Arginine. N-(L-Arginino)succinate <=> Fumarate + L-Arginine (R01086, EC 4.3.2.1). Catalysed by argininosuccinate lyase: argH (ESZ53_00040).
6) L-Arginine <=> CO2 + Ammonia. L-Arginine + 2 H2O <=> L-Ornithine + CO2 + 2 Ammonia (R13308, EC 3.5.3.27). Catalysed by arginine dihydrolase: ESZ53_10480.

Reaction sequence 16 (genes listed for only part of it)
1) Oxaloacetate + Propanoyl-CoA <=> 2-Methylcitrate. Reaction R00931.
2) 2-Methylcitrate <=> 2-Methyl-trans-aconitate. Reaction R11263.
3) 2-Methyl-trans-aconitate <=> (Z)-But-2-ene-1,2,3-tricarboxylate. Reaction R11264.
- Alternative to steps 2-3: 2-Methylcitrate <=> (Z)-But-2-ene-1,2,3-tricarboxylate. 2-Methylcitrate <=> (Z)-But-2-ene-1,2,3-tricarboxylate + H2O (R04424, EC 4.2.1.79). Catalysed by 2-methylcitrate dehydratase: ESZ53_12865.
4) (Z)-But-2-ene-1,2,3-tricarboxylate <=> (2S,3R)-3-Hydroxybutane-1,2,3-tricarboxylate. (2S,3R)-3-Hydroxybutane-1,2,3-tricarboxylate <=> (Z)-But-2-ene-1,2,3-tricarboxylate + H2O (R04425, EC 4.2.1.99). Catalysed by aconitate hydratase A / 2-methylisocitrate dehydratase: acnA.
5) (2S,3R)-3-Hydroxybutane-1,2,3-tricarboxylate <=> Succinate. (2S,3R)-3-Hydroxybutane-1,2,3-tricarboxylate <=> Pyruvate + Succinate (R00409, EC 4.1.3.30). Catalysed by isocitrate/methylisocitrate lyase: aceA (ESZ53_03480); methylisocitrate lyase: prpB (ESZ53_12870).
6) Succinate <=> Fumarate. Reaction R02164 (ESZ53_11360, ESZ53_12545, ESZ53_12540, sdhC), as in step 8 of reaction sequence 2.
7) Fumarate <=> (S)-Malate. Reaction R01082 (ESZ53_13310), as in step 9 of reaction sequence 2.
8) (S)-Malate <=> Oxaloacetate. Reaction R00361 (ESZ53_12230), as in step 10 of reaction sequence 2.

Reaction sequence 17
1) L-Glutamate <=> N-Acetyl-L-glutamate. Acetyl-CoA + L-Glutamate <=> CoA + N-Acetyl-L-glutamate (R00259, EC 2.3.1.1). Catalysed by amino-acid N-acetyltransferase: ESZ53_07705; glutamate N-acetyltransferase / amino-acid N-acetyltransferase: argJ (ESZ53_00065).
2) N-Acetyl-L-glutamate <=> N-Acetyl-L-glutamate 5-phosphate. ATP + N-Acetyl-L-glutamate <=> ADP + N-Acetyl-L-glutamate 5-phosphate (R02649, EC 2.7.2.8). Catalysed by acetylglutamate kinase: argB (ESZ53_00060).
3) N-Acetyl-L-glutamate 5-phosphate <=> N-Acetyl-L-glutamate 5-semialdehyde. N-Acetyl-L-glutamate 5-semialdehyde + Orthophosphate + NADP+ <=> N-Acetyl-L-glutamate 5-phosphate + NADPH + H+ (R03443, EC 1.2.1.38). Catalysed by N-acetyl-gamma-glutamyl-phosphate reductase: ESZ53_00070.
4) N-Acetyl-L-glutamate 5-semialdehyde <=> N-Acetylornithine. N-Acetylornithine + 2-Oxoglutarate <=> N-Acetyl-L-glutamate 5-semialdehyde + L-Glutamate (R02283, EC 2.6.1.11). Catalysed by acetylornithine/N-succinyldiaminopimelate aminotransferase: ESZ53_00055.
5) N-Acetylornithine <=> L-Ornithine. N-Acetylornithine + L-Glutamate <=> L-Ornithine + N-Acetyl-L-glutamate (R02282, EC 2.3.1.35). Catalysed by glutamate N-acetyltransferase / amino-acid N-acetyltransferase: argJ.

Reaction sequence 18
1) IMP <=> Xanthosine 5'-phosphate. IMP + NAD+ + H2O <=> Xanthosine 5'-phosphate + NADH + H+ (R01130, EC 1.1.1.205). Catalysed by IMP dehydrogenase: ESZ53_06900, guaB (ESZ53_06915).
2) Xanthosine 5'-phosphate <=> GMP. ATP + Xanthosine 5'-phosphate + Ammonia <=> AMP + Diphosphate + GMP (R01230, EC 6.3.5.2). Catalysed by GMP synthase (glutamine-hydrolysing): guaA (ESZ53_06885). Alternatively: ATP + Xanthosine 5'-phosphate + L-Glutamine + H2O <=> AMP + Diphosphate + GMP + L-Glutamate (R01231, EC 6.3.5.2). Catalysed by GMP synthase (glutamine-hydrolysing): guaA.
3) GMP <=> GDP. ATP + GMP <=> ADP + GDP (R00332, EC 2.7.4.8). Catalysed by guanylate kinase: ESZ53_02920.
4) GDP <=> GTP. ATP + GDP <=> ADP + GTP (R00330, EC 2.7.4.6). Catalysed by nucleoside-diphosphate kinase: ESZ53_04065.

Reaction sequence 19
1) UMP <=> UDP. ATP + UMP <=> ADP + UDP (R00158, EC 2.7.4.22). Catalysed by uridylate kinase: ESZ53_04815.
2) UDP <=> UTP. ATP + UDP <=> ADP + UTP (R00156, EC 2.7.4.6). Catalysed by nucleoside-diphosphate kinase: ESZ53_04065.
3) UTP <=> CTP. ATP + UTP + Ammonia <=> ADP + Orthophosphate + CTP (R00571, EC 6.3.4.2). Catalysed by CTP synthase: ESZ53_01225. Alternatively: ATP + UTP + L-Glutamine + H2O <=> ADP + Orthophosphate + CTP + L-Glutamate (R00573, EC 6.3.4.2). Catalysed by CTP synthase: ESZ53_01225.
4) CTP <=> CDP. ATP + CDP <=> ADP + CTP (R00570, EC 2.7.4.6). Catalysed by nucleoside-diphosphate kinase: ESZ53_04065.

Reaction sequence 20
1) L-Aspartate <=> Iminoaspartate. L-Aspartate + Oxygen <=> Iminoaspartate + Hydrogen peroxide (R00481, EC 1.4.3.16). Catalysed by L-aspartate oxidase: nadB (ESZ53_03665).
2) Iminoaspartate <=> Quinolinate. Quinolinate + 2 H2O + Orthophosphate <=> Iminoaspartate + Glycerone phosphate (R04292, EC 2.5.1.72). Catalysed by quinolinate synthase: nadA (ESZ53_03670).
3) Quinolinate <=> Nicotinate D-ribonucleotide. Nicotinate D-ribonucleotide + Diphosphate + CO2 <=> Quinolinate + 5-Phospho-alpha-D-ribose 1-diphosphate (R03348, EC 2.4.2.19). Catalysed by nicotinate-nucleotide pyrophosphorylase (carboxylating): ESZ53_03660.
4) Nicotinate D-ribonucleotide <=> Deamino-NAD+. ATP + Nicotinate D-ribonucleotide <=> Diphosphate + Deamino-NAD+ (R03005, EC 2.7.7.18). Catalysed by nicotinate-nucleotide adenylyltransferase: ESZ53_04000.
5) Deamino-NAD+ <=> NAD+. ATP + Deamino-NAD+ + Ammonia <=> AMP + Diphosphate + NAD+ (R00189, EC 6.3.1.5). Catalysed by NAD+ synthase: ESZ53_13835.

Reaction sequence 21
1) Pantothenate <=> D-4'-Phosphopantothenate. ATP + Pantothenate <=> ADP + D-4'-Phosphopantothenate (R03018, EC 2.7.1.33). Catalysed by type I pantothenate kinase: ESZ53_07015.
2) D-4'-Phosphopantothenate <=> (R)-4'-Phosphopantothenoyl-L-cysteine. CTP + D-4'-Phosphopantothenate + L-Cysteine <=> CMP + Diphosphate + (R)-4'-Phosphopantothenoyl-L-cysteine (R04231, EC 6.3.2.5). Catalysed by phosphopantothenoylcysteine decarboxylase / phosphopantothenate---cysteine ligase: coaBC (ESZ53_02910).
3) (R)-4'-Phosphopantothenoyl-L-cysteine <=> Pantetheine 4'-phosphate. (R)-4'-Phosphopantothenoyl-L-cysteine <=> Pantetheine 4'-phosphate + CO2 (R03269, EC 4.1.1.36). Catalysed by phosphopantothenoylcysteine decarboxylase / phosphopantothenate---cysteine ligase: coaBC.
4) Pantetheine 4'-phosphate <=> Dephospho-CoA. ATP + Pantetheine 4'-phosphate <=> Diphosphate + Dephospho-CoA (R03035, EC 2.7.7.3). Catalysed by pantetheine-phosphate adenylyltransferase: ESZ53_05090.
5) Dephospho-CoA <=> CoA. ATP + Dephospho-CoA <=> ADP + CoA (R00130, EC 2.7.1.24). Catalysed by dephospho-CoA kinase: ESZ53_02765.

Reaction sequence 22
1) IMP <=> N6-(1,2-Dicarboxyethyl)-AMP. GTP + IMP + L-Aspartate <=> GDP + Orthophosphate + N6-(1,2-Dicarboxyethyl)-AMP (R01135, EC 6.3.4.4). Catalysed by adenylosuccinate synthase: ESZ53_08575.
2) N6-(1,2-Dicarboxyethyl)-AMP <=> AMP. N6-(1,2-Dicarboxyethyl)-AMP <=> Fumarate + AMP (R01083, EC 4.3.2.2). Catalysed by adenylosuccinate lyase: ESZ53_09465.
3) AMP <=> ADP. ATP + AMP <=> 2 ADP (R00127, EC 2.7.4.3). Catalysed by adenylate kinase: ESZ53_07100.
4) ADP <=> ATP. ATP + NDP <=> ADP + Nucleoside triphosphate (R00331, EC 2.7.4.6). Catalysed by nucleoside-diphosphate kinase: ESZ53_04065.

Reaction sequence 23
1) D-Ribulose 5-phosphate + Formaldehyde <=> D-arabino-Hex-3-ulose 6-phosphate (R05338, EC 4.1.2.43). Catalysed by 3-hexulose-6-phosphate synthase: ESZ53_12315.
2) D-arabino-Hex-3-ulose 6-phosphate <=> D-Fructose 6-phosphate (R05339, EC 5.3.1.27). Catalysed by 6-phospho-3-hexuloisomerase: ESZ53_12320.
3) D-Fructose 6-phosphate <=> D-Fructose 1,6-bisphosphate. Reaction R00756 (ESZ53_10175, ESZ53_10000), as in step 3 of reaction sequence 4.
4) D-Fructose 1,6-bisphosphate <=> D-Glyceraldehyde 3-phosphate. Reaction R01068 (fbaA), as in step 4 of reaction sequence 4.

Reaction sequence 24 (genes listed for only part of it)
1) L-Histidine <=> Urocanate. L-Histidine <=> Urocanate + Ammonia (R01168, EC 4.3.1.3). Catalysed by histidine ammonia-lyase: hutH (ESZ53_07225).
2) Urocanate <=> 4-Imidazolone-5-propanoate. 4-Imidazolone-5-propanoate <=> Urocanate + H2O (R02914, EC 4.2.1.49). Catalysed by urocanate hydratase: hutU (ESZ53_07220).
3) 4-Imidazolone-5-propanoate <=> N-Formimino-L-glutamate. 4-Imidazolone-5-propanoate + H2O <=> N-Formimino-L-glutamate (R02288, EC 3.5.2.7). Catalysed by imidazolonepropionase: ESZ53_07210.
4) N-Formimino-L-glutamate <=> N-Formyl-L-glutamate. Reaction R02286.
5) N-Formyl-L-glutamate <=> L-Glutamate. Reaction R00525.
- Alternative to steps 4-5: N-Formimino-L-glutamate <=> L-Glutamate. N-Formimino-L-glutamate + H2O <=> L-Glutamate + Formamide (R02285, EC 3.5.3.8). Catalysed by formiminoglutamase: ESZ53_07215.

Reaction sequence 25
1) alpha-D-Glucose <=> alpha-D-Glucose 6-phosphate. Reaction R01786 (ESZ53_00525), as in step 1 of reaction sequence 4. Alternatively: Reaction R02189 (ESZ53_03350), as in step 1 of reaction sequence 4.
2) alpha-D-Glucose 6-phosphate <=> D-Glucose 1-phosphate. D-Glucose 1-phosphate <=> alpha-D-Glucose 6-phosphate (R00959, EC 5.4.2.2). Catalysed by phosphoglucomutase: ESZ53_08550.
3) D-Glucose 1-phosphate <=> UDP-glucose. UTP + D-Glucose 1-phosphate <=> Diphosphate + UDP-glucose (R00289, EC 2.7.7.9). Catalysed by UTP--glucose-1-phosphate uridylyltransferase: galU (ESZ53_05960).

Reaction sequence 26
1) Glycine + Lipoylprotein <=> [Protein]-S8-aminomethyldihydrolipoyllysine + CO2 (R03425, EC 1.4.4.2). Catalysed by glycine cleavage system P protein (glycine dehydrogenase): gcvP (ESZ53_13490); glycine cleavage system P protein (glycine dehydrogenase) subunit 1: ESZ53_10320; glycine cleavage system P protein (glycine dehydrogenase) subunit 2: ESZ53_10325.
2) [Protein]-S8-aminomethyldihydrolipoyllysine + Tetrahydrofolate <=> Dihydrolipoylprotein + 5,10-Methylenetetrahydrofolate + Ammonia (R04125, EC 2.1.2.10). Catalysed by glycine cleavage system T protein (aminomethyltransferase): gcvT (ESZ53_13480).
3) Dihydrolipoylprotein <=> Lipoylprotein. Dihydrolipoylprotein + NAD+ <=> Lipoylprotein + NADH + H+ (R03815, EC 1.8.1.4). Catalysed by dihydrolipoyl dehydrogenase: lpdA.
4) From the substrate of step 2: Glycine + Tetrahydrofolate <=> Ammonia + 5,10-Methylenetetrahydrofolate. Glycine + Tetrahydrofolate + NAD+ <=> 5,10-Methylenetetrahydrofolate + Ammonia + CO2 + NADH + H+ (R01221, EC 1.4.1.27). Catalysed by glycine cleavage system P protein (glycine dehydrogenase): gcvP; glycine cleavage system P protein (glycine dehydrogenase) subunit 1: ESZ53_10320; glycine cleavage system P protein (glycine dehydrogenase) subunit 2: ESZ53_10325; dihydrolipoyl dehydrogenase: lpdA; glycine cleavage system T protein (aminomethyltransferase): gcvT; glycine cleavage system H protein: gcvH (ESZ53_13485).

Reaction sequence 27
1) D-Galactose <=> alpha-D-Galactose (R10619, EC 5.1.3.3). Catalysed by aldose 1-epimerase: ESZ53_06615.
2) alpha-D-Galactose <=> alpha-D-Galactose 1-phosphate. ATP + alpha-D-Galactose <=> ADP + alpha-D-Galactose 1-phosphate (R01092, EC 2.7.1.6). Catalysed by galactokinase: ESZ53_06620, galK (ESZ53_14225).
3) alpha-D-Galactose 1-phosphate + UDP-glucose <=> UDP-alpha-D-galactose + D-Glucose 1-phosphate. UDP-glucose + alpha-D-Galactose 1-phosphate <=> D-Glucose 1-phosphate + UDP-alpha-D-galactose (R00955, EC 2.7.7.12). Catalysed by UDPglucose--hexose-1-phosphate uridylyltransferase: galT (ESZ53_14230).
4) UDP-alpha-D-galactose <=> UDP-glucose. UDP-glucose <=> UDP-alpha-D-galactose (R00291, EC 5.1.3.2). Catalysed by UDP-glucose 4-epimerase: galE (ESZ53_05695), ESZ53_12855, galE (ESZ53_14235).

Reaction sequence 28
1) 3-Methyl-2-oxobutanoic acid + Acetyl-CoA <=> alpha-Isopropylmalate. alpha-Isopropylmalate + CoA <=> Acetyl-CoA + 3-Methyl-2-oxobutanoic acid + H2O (R01213, EC 2.3.3.13). Catalysed by 2-isopropylmalate synthase: leuA (ESZ53_03695).
2) alpha-Isopropylmalate => (2R,3S)-3-Isopropylmalate. alpha-Isopropylmalate <=> 2-Isopropylmaleate + H2O (R03968, EC 4.2.1.33). Catalysed by 3-isopropylmalate/(R)-2-methylmalate dehydratase large subunit: leuC (ESZ53_05140); 3-isopropylmalate/(R)-2-methylmalate dehydratase small subunit: leuD (ESZ53_05135). Then: (2R,3S)-3-Isopropylmalate <=> 2-Isopropylmaleate + H2O (R04001, EC 4.2.1.33). Catalysed by 3-isopropylmalate/(R)-2-methylmalate dehydratase large subunit: leuC; 3-isopropylmalate/(R)-2-methylmalate dehydratase small subunit: leuD.
3) (2R,3S)-3-Isopropylmalate <=> 4-Methyl-2-oxopentanoate. (2R,3S)-3-Isopropylmalate + NAD+ <=> (2S)-2-Isopropyl-3-oxosuccinate + NADH + H+ (R04426, EC 1.1.1.85). Catalysed by 3-isopropylmalate dehydrogenase: ESZ53_05395. Then: 4-Methyl-2-oxopentanoate + CO2 <=> (2S)-2-Isopropyl-3-oxosuccinate (R01652). Non-enzymatic.

Reaction sequence 29
1) 5-(2-Hydroxyethyl)-4-methylthiazole <=> 4-Methyl-5-(2-phosphooxyethyl)thiazole. ATP + 5-(2-Hydroxyethyl)-4-methylthiazole <=> ADP + 4-Methyl-5-(2-phosphooxyethyl)thiazole (R04448, EC 2.7.1.50). Catalysed by hydroxyethylthiazole kinase: ESZ53_01280.
2) New starting compound: 4-Amino-5-hydroxymethyl-2-methylpyrimidine <=> 4-Amino-2-methyl-5-(phosphooxymethyl)pyrimidine. ATP + 4-Amino-5-hydroxymethyl-2-methylpyrimidine <=> ADP + 4-Amino-2-methyl-5-(phosphooxymethyl)pyrimidine (R03471, EC 2.7.1.49). Catalysed by hydroxymethylpyrimidine/phosphomethylpyrimidine kinase: ESZ53_01290.
3) 4-Amino-2-methyl-5-(phosphooxymethyl)pyrimidine <=> 4-Amino-5-hydroxymethyl-2-methylpyrimidine diphosphate. ATP + 4-Amino-2-methyl-5-(phosphooxymethyl)pyrimidine <=> ADP + 4-Amino-5-hydroxymethyl-2-methylpyrimidine diphosphate (R04509, EC 2.7.4.7). Catalysed by hydroxymethylpyrimidine/phosphomethylpyrimidine kinase: ESZ53_01290.
4) 4-Amino-5-hydroxymethyl-2-methylpyrimidine diphosphate + 4-Methyl-5-(2-phosphooxyethyl)thiazole <=> Thiamin monophosphate. 4-Amino-5-hydroxymethyl-2-methylpyrimidine diphosphate + 4-Methyl-5-(2-phosphooxyethyl)thiazole <=> Diphosphate + Thiamin monophosphate (R03223, EC 2.5.1.3). Catalysed by thiamine-phosphate pyrophosphorylase: thiE (ESZ53_01285).

Reaction sequence 30
1) 3-Phospho-D-glycerate <=> 3-Phosphonooxypyruvate. 3-Phospho-D-glycerate + NAD+ <=> 3-Phosphonooxypyruvate + NADH + H+ (R01513, EC 1.1.1.95). Catalysed by D-3-phosphoglycerate dehydrogenase / 2-oxoglutarate reductase: ESZ53_05405.
2) 3-Phosphonooxypyruvate <=> O-Phospho-L-serine. O-Phospho-L-serine + 2-Oxoglutarate <=> 3-Phosphonooxypyruvate + L-Glutamate (R04173, EC 2.6.1.52). Catalysed by phosphoserine aminotransferase: ESZ53_06200.
3) O-Phospho-L-serine <=> L-Serine. O-Phospho-L-serine + H2O <=> L-Serine + Orthophosphate (R00582, EC 3.1.3.3). Catalysed by phosphoserine phosphatase: serB (ESZ53_02605).

Reaction sequence 31
1) Dimethylallyl diphosphate + Isopentenyl diphosphate <=> Geranyl diphosphate. Dimethylallyl diphosphate + Isopentenyl diphosphate <=> Diphosphate + Geranyl diphosphate (R01658, EC 2.5.1.1). Catalysed by geranylgeranyl diphosphate synthase, type I: ESZ53_01985.
2) Geranyl diphosphate + Isopentenyl diphosphate <=> trans,trans-Farnesyl diphosphate. Geranyl diphosphate + Isopentenyl diphosphate <=> Diphosphate + trans,trans-Farnesyl diphosphate (R02003, EC 2.5.1.10). Catalysed by geranylgeranyl diphosphate synthase, type I: ESZ53_01985.
3) trans,trans-Farnesyl diphosphate + Isopentenyl diphosphate <=> Geranylgeranyl diphosphate. trans,trans-Farnesyl diphosphate + Isopentenyl diphosphate <=> Diphosphate + Geranylgeranyl diphosphate (R02061, EC 2.5.1.29). Catalysed by geranylgeranyl diphosphate synthase, type I: ESZ53_01985.

Reaction sequence 32
1) L-Glutamate <=> L-Glutamyl 5-phosphate. ATP + L-Glutamate <=> ADP + L-Glutamyl 5-phosphate (R00239, EC 2.7.2.11). Catalysed by glutamate 5-kinase: proB (ESZ53_04015).
2) L-Glutamyl 5-phosphate <=> L-Glutamate 5-semialdehyde. L-Glutamate 5-semialdehyde + Orthophosphate + NADP+ <=> L-Glutamyl 5-phosphate + NADPH + H+ (R03313, EC 1.2.1.41). Catalysed by glutamate-5-semialdehyde dehydrogenase: ESZ53_04010.
3) L-Glutamate 5-semialdehyde <=> (S)-1-Pyrroline-5-carboxylate. L-Glutamate 5-semialdehyde <=> (S)-1-Pyrroline-5-carboxylate + H2O (R03314). Non-enzymatic.
4) (S)-1-Pyrroline-5-carboxylate <=> L-Proline. L-Proline + NADP+ <=> (S)-1-Pyrroline-5-carboxylate + NADPH + H+ (R01251, EC 1.5.1.2). Catalysed by pyrroline-5-carboxylate reductase: proC (ESZ53_11480).

Reaction sequence 33
1) D-Fructose 6-phosphate <=> D-Mannose 6-phosphate. D-Mannose 6-phosphate <=> D-Fructose 6-phosphate (R00772, EC 5.3.1.8). Catalysed by mannose-6-phosphate isomerase: manA (ESZ53_05675).
2) D-Mannose 6-phosphate <=> D-Mannose 1-phosphate (R01818, EC 5.4.2.8). Catalysed by phosphomannomutase: ESZ53_05635, ESZ53_12640.
3) D-Mannose 1-phosphate <=> GDP-mannose. GTP + D-Mannose 1-phosphate <=> Diphosphate + GDP-mannose (R00885, EC 2.7.7.13). Catalysed by mannose-1-phosphate guanylyltransferase: ESZ53_12570.

Reaction sequence 34
1) L-Serine <=> O-Acetyl-L-serine. L-Serine + Acetyl-CoA <=> O-Acetyl-L-serine + CoA (R00586, EC 2.3.1.30). Catalysed by serine O-acetyltransferase: cysE (ESZ53_08040).
2) O-Acetyl-L-serine + Hydrogen sulfide <=> L-Cysteine. O-Acetyl-L-serine + Hydrogen sulfide <=> L-Cysteine + Acetate (R00897, EC 2.5.1.47). Catalysed by cysteine synthase: cysK (ESZ53_08045).

Reaction sequence 35
1) Acetyl-CoA <=> Acetyl phosphate. Acetyl-CoA + Orthophosphate <=> CoA + Acetyl phosphate (R00230, EC 2.3.1.8). Catalysed by phosphate acetyltransferase: ESZ53_12185.
2) Acetyl phosphate <=> Acetate. ATP + Acetate <=> ADP + Acetyl phosphate (R00315, EC 2.7.2.1). Catalysed by acetate kinase: ESZ53_12190.

Reaction sequence 36
1) L-Proline <=> (S)-1-Pyrroline-5-carboxylate. L-Proline + Quinone <=> (S)-1-Pyrroline-5-carboxylate + Hydroquinone (R01253, EC 1.5.5.2). Catalysed by RHH-type transcriptional regulator, proline utilization regulon repressor / proline dehydrogenase / delta 1-pyrroline-5-carboxylate dehydrogenase: ESZ53_10135.
2) (S)-1-Pyrroline-5-carboxylate <=> L-Glutamate 5-semialdehyde. L-Glutamate 5-semialdehyde <=> (S)-1-Pyrroline-5-carboxylate + H2O (R03314). Non-enzymatic.
3) L-Glutamate 5-semialdehyde <=> L-Glutamate. L-Glutamate 5-semialdehyde + NADP+ + H2O <=> L-Glutamate + NADPH + H+ (R13148, EC 1.2.1.88). Catalysed by RHH-type transcriptional regulator, proline utilization regulon repressor / proline dehydrogenase / delta 1-pyrroline-5-carboxylate dehydrogenase: ESZ53_10135.

Reaction sequence 37 (genes listed for only part of it)
1) Palmitoyl-CoA <=> trans-Hexadec-2-enoyl-CoA. Palmitoyl-CoA + FAD <=> trans-Hexadec-2-enoyl-CoA + FADH2 (R01279, EC 1.3.3.6). Catalysed by acyl-CoA oxidase: ESZ53_07945.
2) trans-Hexadec-2-enoyl-CoA <=> (S)-3-Hydroxyhexadecanoyl-CoA. Reaction R04738.
3) (S)-3-Hydroxyhexadecanoyl-CoA <=> 3-Oxopalmitoyl-CoA. (S)-3-Hydroxyhexadecanoyl-CoA + NAD+ <=> 3-Oxopalmitoyl-CoA + NADH + H+ (R04737, EC 1.1.1.35). Catalysed by 3-hydroxyacyl-CoA dehydrogenase: ESZ53_06415.
4) 3-Oxopalmitoyl-CoA <=> Tetradecanoyl-CoA + Acetyl-CoA. Tetradecanoyl-CoA + Acetyl-CoA <=> CoA + 3-Oxopalmitoyl-CoA (R03991, EC 2.3.1.16). Catalysed by acetyl-CoA acyltransferase: ESZ53_03195, ESZ53_12790.
5) Tetradecanoyl-CoA <=> trans-Tetradec-2-enoyl-CoA. Tetradecanoyl-CoA + FAD <=> trans-Tetradec-2-enoyl-CoA + FADH2 (R03990, EC 1.3.3.6). Catalysed by acyl-CoA oxidase: ESZ53_07945.
6) trans-Tetradec-2-enoyl-CoA <=> (S)-3-Hydroxytetradecanoyl-CoA. Reaction R04740.
7) (S)-3-Hydroxytetradecanoyl-CoA <=> 3-Oxotetradecanoyl-CoA. (S)-3-Hydroxytetradecanoyl-CoA + NAD+ <=> 3-Oxotetradecanoyl-CoA + NADH (R04739, EC 1.1.1.35). Catalysed by 3-hydroxyacyl-CoA dehydrogenase: ESZ53_06415.
8) 3-Oxotetradecanoyl-CoA <=> Lauroyl-CoA + Acetyl-CoA. Lauroyl-CoA + Acetyl-CoA <=> CoA + 3-Oxotetradecanoyl-CoA (R03858, EC 2.3.1.16). Catalysed by acetyl-CoA acyltransferase: ESZ53_03195, ESZ53_12790.
9) Lauroyl-CoA <=> 2-trans-Dodecenoyl-CoA. Lauroyl-CoA + FAD <=> 2-trans-Dodecenoyl-CoA + FADH2 (R03857, EC 1.3.3.6). Catalysed by acyl-CoA oxidase: ESZ53_07945.
10) 2-trans-Dodecenoyl-CoA <=> (S)-3-Hydroxydodecanoyl-CoA. Reaction R04170.
11) (S)-3-Hydroxydodecanoyl-CoA <=> 3-Oxododecanoyl-CoA. (S)-3-Hydroxydodecanoyl-CoA + NAD+ <=> 3-Oxododecanoyl-CoA + NADH + H+ (R04741, EC 1.1.1.35). Catalysed by 3-hydroxyacyl-CoA dehydrogenase: ESZ53_06415.
12) 3-Oxododecanoyl-CoA <=> Decanoyl-CoA + Acetyl-CoA. Decanoyl-CoA + Acetyl-CoA <=> CoA + 3-Oxododecanoyl-CoA (R04742, EC 2.3.1.16). Catalysed by acetyl-CoA acyltransferase: ESZ53_03195, ESZ53_12790.
13) Decanoyl-CoA <=> trans-Dec-2-enoyl-CoA. Decanoyl-CoA + FAD <=> trans-Dec-2-enoyl-CoA + FADH2 (R04754, EC 1.3.3.6). Catalysed by acyl-CoA oxidase: ESZ53_07945.
14) trans-Dec-2-enoyl-CoA <=> (S)-Hydroxydecanoyl-CoA. Reaction R04744.
15) (S)-Hydroxydecanoyl-CoA <=> 3-Oxodecanoyl-CoA. (S)-Hydroxydecanoyl-CoA + NAD+ <=> 3-Oxodecanoyl-CoA + NADH + H+ (R04743, EC 1.1.1.35). Catalysed by 3-hydroxyacyl-CoA dehydrogenase: ESZ53_06415.
16) 3-Oxodecanoyl-CoA <=> Octanoyl-CoA + Acetyl-CoA. Octanoyl-CoA + Acetyl-CoA <=> CoA + 3-Oxodecanoyl-CoA (R03778, EC 2.3.1.16). Catalysed by acetyl-CoA acyltransferase: ESZ53_03195, ESZ53_12790.
17) Octanoyl-CoA <=> trans-Oct-2-enoyl-CoA. Octanoyl-CoA + FAD <=> trans-Oct-2-enoyl-CoA + FADH2 (R03777, EC 1.3.3.6). Catalysed by acyl-CoA oxidase: ESZ53_07945.
18) trans-Oct-2-enoyl-CoA <=> (S)-3-Hydroxyoctanoyl-CoA. Reaction R04746.
19) (S)-3-Hydroxyoctanoyl-CoA <=> 3-Oxooctanoyl-CoA. (S)-3-Hydroxyoctanoyl-CoA + NAD+ <=> 3-Oxooctanoyl-CoA + NADH + H+ (R04745, EC 1.1.1.35). Catalysed by 3-hydroxyacyl-CoA dehydrogenase: ESZ53_06415.
20) 3-Oxooctanoyl-CoA <=> Hexanoyl-CoA + Acetyl-CoA. Hexanoyl-CoA + Acetyl-CoA <=> CoA + 3-Oxooctanoyl-CoA (R04747, EC 2.3.1.16). Catalysed by acetyl-CoA acyltransferase: ESZ53_03195, ESZ53_12790.
21) Hexanoyl-CoA <=> trans-Hex-2-enoyl-CoA. Hexanoyl-CoA + FAD <=> trans-Hex-2-enoyl-CoA + FADH2 (R04751, EC 1.3.3.6). Catalysed by acyl-CoA oxidase: ESZ53_07945.
22) trans-Hex-2-enoyl-CoA <=> (S)-Hydroxyhexanoyl-CoA. Reaction R04749.
23) (S)-Hydroxyhexanoyl-CoA <=> 3-Oxohexanoyl-CoA. (S)-Hydroxyhexanoyl-CoA + NAD+ <=> 3-Oxohexanoyl-CoA + NADH + H+ (R04748, EC 1.1.1.35). Catalysed by 3-hydroxyacyl-CoA dehydrogenase: ESZ53_06415.
24) 3-Oxohexanoyl-CoA <=> Butanoyl-CoA + Acetyl-CoA. Acetyl-CoA + Butanoyl-CoA <=> CoA + 3-Oxohexanoyl-CoA (R01177, EC 2.3.1.16, 2.3.1.9). Catalysed by acetyl-CoA C-acetyltransferase: ESZ53_00660; acetyl-CoA acyltransferase: ESZ53_03195, ESZ53_12790.
25) Butanoyl-CoA <=> Crotonoyl-CoA. Butanoyl-CoA + FAD <=> FADH2 + Crotonoyl-CoA (R01175, EC 1.3.3.6). Catalysed by acyl-CoA oxidase: ESZ53_07945.
26) Crotonoyl-CoA <=> (S)-3-Hydroxybutanoyl-CoA. Reaction R03026.
27) (S)-3-Hydroxybutanoyl-CoA <=> Acetoacetyl-CoA. (S)-3-Hydroxybutanoyl-CoA + NAD+ <=> Acetoacetyl-CoA + NADH + H+ (R01975, EC 1.1.1.35). Catalysed by 3-hydroxyacyl-CoA dehydrogenase: ESZ53_06415.
28) Acetoacetyl-CoA <=> Acetyl-CoA. 2 Acetyl-CoA <=> CoA + Acetoacetyl-CoA (R00238, EC 2.3.1.16, 2.3.1.9). Catalysed by acetyl-CoA C-acetyltransferase: ESZ53_00660; acetyl-CoA acyltransferase: ESZ53_03195, ESZ53_12790.

Reaction sequence 38 (genes listed for only part of it)
1) GTP <=> Formamidopyrimidine nucleoside triphosphate. GTP + H2O <=> Formamidopyrimidine nucleoside triphosphate (R00428, EC 3.5.4.16). Catalysed by GTP cyclohydrolase IA: folE (ESZ53_07845).
2) Formamidopyrimidine nucleoside triphosphate <=> 2,5-Diaminopyrimidine nucleoside triphosphate. Formamidopyrimidine nucleoside triphosphate + H2O <=> 2,5-Diaminopyrimidine nucleoside triphosphate + Formate (R05046, EC 3.5.4.16). Catalysed by GTP cyclohydrolase IA: folE.
3) 2,5-Diaminopyrimidine nucleoside triphosphate <=> 2,5-Diamino-6-(5'-triphosphoryl-3',4'-trihydroxy-2'-oxopentyl)-amino-4-oxopyrimidine (R05048, EC 3.5.4.16). Catalysed by GTP cyclohydrolase IA: folE.
4) 2,5-Diamino-6-(5'-triphosphoryl-3',4'-trihydroxy-2'-oxopentyl)-amino-4-oxopyrimidine <=> 7,8-Dihydroneopterin 3'-triphosphate. 7,8-Dihydroneopterin 3'-triphosphate + H2O <=> 2,5-Diamino-6-(5'-triphosphoryl-3',4'-trihydroxy-2'-oxopentyl)-amino-4-oxopyrimidine (R04639, EC 3.5.4.16). Catalysed by GTP cyclohydrolase IA: folE.
5) 7,8-Dihydroneopterin 3'-triphosphate <=> Dihydroneopterin phosphate. Reaction R04638.
6) Dihydroneopterin phosphate <=> 7,8-Dihydroneopterin. Reaction R04621.
7) 7,8-Dihydroneopterin <=> 6-(Hydroxymethyl)-7,8-dihydropterin. 7,8-Dihydroneopterin <=> Glycolaldehyde + 6-(Hydroxymethyl)-7,8-dihydropterin (R03504, EC 4.1.2.25). Catalysed by 7,8-dihydroneopterin aldolase/epimerase/oxygenase: folB (ESZ53_07835).
8) 6-(Hydroxymethyl)-7,8-dihydropterin <=> 6-Hydroxymethyl-7,8-dihydropterin diphosphate. ATP + 6-(Hydroxymethyl)-7,8-dihydropterin <=> AMP + 6-Hydroxymethyl-7,8-dihydropterin diphosphate (R03503, EC 2.7.6.3). Catalysed by 2-amino-4-hydroxy-6-hydroxymethyldihydropteridine diphosphokinase: folK (ESZ53_07830).
9) From the product of step 7: 6-(Hydroxymethyl)-7,8-dihydropterin <=> Dihydropteroate. 6-(Hydroxymethyl)-7,8-dihydropterin + 4-Aminobenzoate <=> Dihydropteroate + H2O (R03066, EC 2.5.1.15). Catalysed by dihydropteroate synthase: folP (ESZ53_01165), folP (ESZ53_07840).
10) From the product of step 8: 6-Hydroxymethyl-7,8-dihydropterin diphosphate <=> Dihydropteroate. 6-Hydroxymethyl-7,8-dihydropterin diphosphate + 4-Aminobenzoate <=> Diphosphate + Dihydropteroate (R03067, EC 2.5.1.15). Catalysed by dihydropteroate synthase: folP.
11) Dihydropteroate <=> Dihydrofolate. ATP + Dihydropteroate + L-Glutamate <=> ADP + Orthophosphate + Dihydrofolate (R02237, EC 6.3.2.12, 6.3.2.17). Catalysed by dihydrofolate synthase / folylpolyglutamate synthase: ESZ53_04075.
12) Dihydrofolate <=> Tetrahydrofolate. Tetrahydrofolate + NAD+ <=> Dihydrofolate + NADH + H+ (R00936, EC 1.5.1.3). Catalysed by dihydrofolate reductase: ESZ53_00250. Alternatively: Tetrahydrofolate + NADP+ <=> Dihydrofolate + NADPH + H+ (R00939, EC 1.5.1.3). Catalysed by dihydrofolate reductase: ESZ53_00250.

Reaction sequence 39 (genes listed for only part of it)
1) L-Glutamate <=> L-Glutamyl-tRNA(Glu). tRNA(Glu) + L-Glutamate + ATP <=> L-Glutamyl-tRNA(Glu) + Diphosphate + AMP (R05578, EC 6.1.1.17). Catalysed by glutamyl-tRNA synthetase: ESZ53_05380.
2) L-Glutamyl-tRNA(Glu) <=> (S)-4-Amino-5-oxopentanoate. L-Glutamyl-tRNA(Glu) + NADPH + H+ <=> (S)-4-Amino-5-oxopentanoate + tRNA(Glu) + NADP+ (R04109, EC 1.2.1.70). Catalysed by glutamyl-tRNA reductase: ESZ53_09930.
3) (S)-4-Amino-5-oxopentanoate <=> 5-Aminolevulinate. 5-Aminolevulinate <=> (S)-4-Amino-5-oxopentanoate (R02272, EC 5.4.3.8). Catalysed by glutamate-1-semialdehyde 2,1-aminomutase: ESZ53_09965.
4) 5-Aminolevulinate <=> Porphobilinogen. 2 5-Aminolevulinate <=> Porphobilinogen + 2 H2O (R00036, EC 4.2.1.24). Catalysed by porphobilinogen synthase: hemB (ESZ53_09960).
5) Porphobilinogen <=> Hydroxymethylbilane. 4 Porphobilinogen + H2O <=> Hydroxymethylbilane + 4 Ammonia (R00084, EC 2.5.1.61). Catalysed by hydroxymethylbilane synthase: ESZ53_09955.
6) Hydroxymethylbilane <=> Uroporphyrinogen III. Hydroxymethylbilane <=> Uroporphyrinogen III + H2O (R03165, EC 4.2.1.75). Catalysed by uroporphyrinogen-III synthase: ESZ53_09985.
7) Uroporphyrinogen III <=> Coproporphyrinogen III. Uroporphyrinogen III <=> Coproporphyrinogen III + 4 CO2 (R03197, EC 4.1.1.37). Catalysed by uroporphyrinogen decarboxylase: hemE (ESZ53_09935).
8) Coproporphyrinogen III <=> Protoporphyrinogen IX. Reaction R03220 or R06895.
9) Protoporphyrinogen IX <=> Protoporphyrin. Reaction R03222 or R09489 or R12605.
10) Protoporphyrin <=> Heme. Protoporphyrin + Fe2+ <=> Heme + 2 H+ (R00310, EC 4.98.1.1). Catalysed by protoporphyrin/coproporphyrin ferrochelatase: ESZ53_09950.

Reaction sequence 40 (genes listed for only part of it)
1) Chorismate <=> Isochorismate (R01717, EC 5.4.4.2). Catalysed by menaquinone-specific isochorismate synthase: ESZ53_11630.
2) Isochorismate <=> 2-Succinyl-5-enolpyruvyl-6-hydroxy-3-cyclohexene-1-carboxylate. Isochorismate + 2-Oxoglutarate <=> 2-Succinyl-5-enolpyruvyl-6-hydroxy-3-cyclohexene-1-carboxylate + CO2 (R08165, EC 2.2.1.9). Catalysed by 2-succinyl-5-enolpyruvyl-6-hydroxy-3-cyclohexene-1-carboxylate synthase: menD (ESZ53_11620).
3) 2-Succinyl-5-enolpyruvyl-6-hydroxy-3-cyclohexene-1-carboxylate <=> (1R,6R)-6-Hydroxy-2-succinylcyclohexa-2,4-diene-1-carboxylate. Reaction R08166.
4) (1R,6R)-6-Hydroxy-2-succinylcyclohexa-2,4-diene-1-carboxylate <=> 2-Succinylbenzoate. 2-Succinylbenzoate + H2O <=> (1R,6R)-6-Hydroxy-2-succinylcyclohexa-2,4-diene-1-carboxylate (R04031, EC 4.2.1.113). Catalysed by o-succinylbenzoate synthase: ESZ53_11585.

Name of this pathway: Metabolic pathways - Salinibacterium sp. UTAS2018
KEGG pathway sala01100
